AAA023D18_SEED_model (joshamilton/Hamilton_acI_2017): Ubiquinone and other terpenoid-quinone biosynthesis
Organism: an organism or community that the file does not name
5 reactions and 5 genes.
The model file names no subsystems; reactions are grouped by the subsystem or pathway that their identifiers have in BiGG, VMH, KEGG or MetaCyc, so a group may be only a fragment of its pathway.

1. Chorismate hydroxymutase (rxn01258_c0), EC 5.4.99.6
   Chorismate ⇌ Isochorismate  (cytosol_0)
   Genes: AAA023D18_CDS_1293 or AAA023D18_CDS_1293

2. 2-succinyl-5-enolpyruvyl-6-hydroxy-3-cyclohexene-1-carboxylate (rxn11702_c0), EC 2.2.1.9
   Isochorismate + H+ + 2-Oxoglutarate → 2-Succinyl-5-enolpyruvyl-6-hydroxy-3-cyclohexene-1-carboxylate + CO2  (cytosol_0)
   Genes: AAA023D18_CDS_1294

3. O-succinylbenzoate-CoA synthase (rxn02832_c0), EC 4.2.1.-
   SHCHC → Succinylbenzoate + H2O  (cytosol_0)
   Genes: AAA023D18_CDS_1295

4. O-Succinylbenzoate:CoA ligase (AMP-forming) (rxn02831_c0), EC 6.2.1.26
   Succinylbenzoate + H+ + ATP + CoA → AMP + Succinylbenzoyl-CoA + PPi  (cytosol_0)
   Genes: AAA023D18_CDS_1297

5. rxn05024 (rxn05024_c0), EC 4.1.3.36
   H+ + Succinylbenzoyl-CoA → H2O + 1,4-Dihydroxy-2-naphthoyl-CoA  (cytosol_0)
   Genes: AAA023D18_CDS_1296